AGORA 1.03 Capnocytophaga ochracea DSM 7271: Glycolysis/gluconeogenesis
Organism: Capnocytophaga ochracea DSM 7271
25 reactions and 27 genes.

1. Enolase, EC 4.2.1.11
   D-Glycerate 2-phosphate ⇌ H2O + Phosphoenolpyruvate  (cytosol)
   Genes: 521097.5.peg.268

2. Pyruvate Kinase, EC 2.7.1.40
   ADP + H+ + Phosphoenolpyruvate → ATP + pyruvate  (cytosol)
   Genes: g.1959.peg.474

3. L-Lactate Dehydrogenase, EC 1.1.1.27
   (S)-lactate + NAD+ ⇌ H+ + NADH + pyruvate  (cytosol)
   Genes: g.1959.peg.1602 or g.1959.peg.1602

4. pyruvate dehydrogenase (lipoamide), EC 1.2.4.1
   H+ + lipoamide + pyruvate → S-Acetyldihydrolipoamide + CO2  (cytosol)

5. pyruvate dehydrogenase (dihydrolipoamide) reversible, EC 2.3.1.12, 2.3.1.168
   S-Acetyldihydrolipoamide + CoA ⇌ Acetyl-CoA + dihydrolipoamide  (cytosol)
   Genes: g.1959.peg.1872

6. pyruvate dehydrogenase (dihydrolipoamide dehydrogenase)
   dihydrolipoamide + NAD+ → H+ + lipoamide + NADH  (cytosol)
   Genes: g.1959.peg.1367 or g.1959.peg.1367 or g.1959.peg.1483

7. fructose-1-phosphate kinase, EC 2.7.1.56
   ATP + D-Fructose 1-phosphate → ADP + D-Fructose 1,6-bisphosphate + H+  (cytosol)
   Genes: g.1959.peg.654

8. Fructose-Bisphosphate Aldolase, EC 4.1.2.13
   D-Fructose 1,6-bisphosphate ⇌ Dihydroxyacetone phosphate + Glyceraldehyde 3-phosphate  (cytosol)
   Genes: 521097.5.peg.104 or 521097.5.peg.1067

9. Triose-Phosphate Isomerase, EC 5.3.1.1
   Dihydroxyacetone phosphate ⇌ Glyceraldehyde 3-phosphate  (cytosol)
   Genes: 521097.5.peg.94

10. Glyceraldehyde-3-Phosphate Dehydrogenase, EC 1.2.1.12, 1.2.1.59
   Glyceraldehyde 3-phosphate + NAD+ + phosphate ⇌ 3-Phospho-D-glyceroyl phosphate + H+ + NADH  (cytosol)
   Genes: 521097.5.peg.1362 or 521097.5.peg.1603

11. Diphosphoglyceromutase, EC 5.4.2.4
   3-Phospho-D-glyceroyl phosphate ⇌ 2,3-bisphosphonato-D-glycerate(5-) + H+  (cytosol)
   Genes: g.1959.peg.716

12. D-Glyceraldehyde-3-phosphate:NADP+ oxidoreductase(phosphorylating)
   Glyceraldehyde 3-phosphate + NADP+ + phosphate ⇌ 3-Phospho-D-glyceroyl phosphate + H+ + NADPH  (cytosol)
   Genes: 521097.5.peg.1362

13. Phosphoglycerate Kinase, EC 2.7.2.3
   3-Phospho-D-glycerate + ATP ⇌ 3-Phospho-D-glyceroyl phosphate + ADP  (cytosol)
   Genes: 521097.5.peg.1301

14. Fructose-Bisphosphatase, EC 3.1.3.11
   D-Fructose 1,6-bisphosphate + H2O → D-Fructose 6-phosphate + phosphate  (cytosol)
   Genes: 521097.5.peg.1021

15. beta-D-Glucose 6-phosphate ketol-isomerase, EC 5.3.1.9
   beta-D-glucose 6-phosphate ⇌ D-Fructose 6-phosphate  (cytosol)
   Genes: g.1959.peg.1702

16. Phosphofructokinase, EC 2.7.1.11
   ATP + D-Fructose 6-phosphate → ADP + D-Fructose 1,6-bisphosphate + H+  (cytosol)
   Genes: 521097.5.peg.1602

17. Glucose-6-Phosphate Isomerase, EC 5.3.1.9
   D-Glucose 6-phosphate ⇌ D-Fructose 6-phosphate  (cytosol)
   Genes: 521097.5.peg.801

18. aldose 1-epimerase (glucose), reversible
   beta D-glucose ⇌ D-glucose  (cytosol)
   Genes: g.1959.peg.379 or g.1959.peg.585

19. Hexokinase (D-Glucose:ATP), EC 2.7.1.1, 2.7.1.2
   ATP + D-glucose → ADP + D-Glucose 6-phosphate + H+  (cytosol)

20. alpha-D-Glucose 6-phosphate ketol-isomerase, EC 5.1.3.15, 5.3.1.9
   D-Glucose 6-phosphate ⇌ beta-D-glucose 6-phosphate  (cytosol)
   Genes: g.1959.peg.1702

21. phosphoglucomutase
   beta D-Glucose 1-phosphate ⇌ beta-D-glucose 6-phosphate  (cytosol)
   Genes: g.1959.peg.1036 or g.1959.peg.1036

22. Phosphoglucomutase, EC 5.4.2.2, 5.4.2.5, 5.4.2.8
   D-Glucose 1-phosphate ⇌ D-Glucose 6-phosphate  (cytosol)
   Genes: g.1959.peg.1796 or g.1959.peg.1036

23. Phosphoenolpyruvate Carboxykinase (GTP)
   GTP + Oxaloacetate → CO2 + GDP + Phosphoenolpyruvate  (cytosol)
   Genes: g.1959.peg.365

24. Phosphofructokinase, EC 2.7.1.11, 2.7.1.144, 2.7.1.56
   ATP + D-Tagatose 6-phosphate → ADP + H+ + D-Tagatose 1,6-biphosphate  (cytosol)
   Genes: g.1959.peg.889 or (g.1959.peg.950 or g.1959.peg.388) or g.1959.peg.654

25. Phosphoglycerate Mutase, EC 5.4.2.1, 5.4.2.11, 5.4.2.12
   D-Glycerate 2-phosphate ⇌ 3-Phospho-D-glycerate  (cytosol)
   Genes: 521097.5.peg.2093